2015_05_06_model (marichards/methanococcus): Pyruvate metabolism
Organism: an organism or community that the file does not name
5 reactions and 11 genes.
The model file names no subsystems; reactions are grouped by the subsystem or pathway that their identifiers have in BiGG, VMH, KEGG or MetaCyc, so a group may be only a fragment of its pathway.

reaction | equation | compartment | EC | gene rule | PMID
ATP:pyruvate,water phosphotransferase | H2O + ATP + Pyruvate -> H + Phosphate + Phosphoenolpyruvate + AMP | cytosol | 2.7.9.2 | mmp1094 | -
Acetyl-CoA:formate C-acetyltransferase | CoA + Pyruvate -> Acetyl-CoA + Formate | cytosol | 2.3.1.54 | mmp0580 | -
Acetyl-CoA synthase | CoA + 5-Methyl-H4MPT + 0.5 H2 + CO <-> H + Acetyl-CoA + H4MPT | cytosol | 6.2.1.1 | mmp0979 and mmp0980 and mmp0981 and mmp0982 and mmp0983 and mmp0984 and mmp0985 | -
(S)-Malate:NADP+ oxidoreductase | H + NADPH + Oxaloacetate -> NADP + L-Malate | cytosol | 1.1.1.82 | mmp0645 | -
(S)-lactaldehyde:NAD+ oxidoreductase | H2O + NAD + L-Lactaldehyde <-> 2 H + NADH + L-Lactate | cytosol | 1.2.1.21, 1.2.1.22 | mmp1487 | -

Genes: mmp1094, mmp0580, mmp0645, mmp1487, mmp0979, mmp0980, mmp0981, mmp0982, mmp0983, mmp0984, mmp0985